EMBL GEMs Blattabacterium sp Cryptocercus punctulatus str Cpu: Inorganic Ion Transport and Metabolism
Organism: Blattabacterium sp Cryptocercus punctulatus str Cpu
13 reactions and 3 genes.
The model file names no subsystems; reactions are grouped by the subsystem or pathway that their identifiers have in BiGG, VMH, KEGG or MetaCyc, so a group may be only a fragment of its pathway.

reaction | equation | compartment | EC | gene rule | PMID
CAt6pp: Calcium / sodium antiporter (1:1) | Calcium [cytosol] + Sodium [periplasm] <=> Sodium [cytosol] + Calcium [periplasm] | several | - | - | -
CLt3_2pp: Chloride transport out via proton antiport (2:1) (periplasm) | H+ [cytosol] + 2 Chloride [periplasm] => 2 Chloride [cytosol] + H+ [periplasm] | several | - | - | -
COBALT2t3pp: Cobalt (Co+2) transport out via proton antiport (periplasm) | Co2+ [cytosol] + H+ [periplasm] => H+ [cytosol] + Co2+ [periplasm] | several | - | WP_014246081.1 | -
CU2tpp: Copper transport in via permease (no H+) | Cu2+ [periplasm] => Cu2+ [cytosol] | several | - | - | -
FE2abcpp: Iron (II) transport via ABC system (periplasm) | ATP [cytosol] + H2O [cytosol] + Fe2+ [periplasm] => ADP [cytosol] + Fe2+ [cytosol] + H+ [cytosol] + Phosphate [cytosol] | several | - | WP_014246150.1 | -
FE3abcpp: Iron (III) transport via ABC system (periplasm to cytoplasm) | ATP [cytosol] + H2O [cytosol] + Fe3+ [periplasm] => ADP [cytosol] + Fe3+ [cytosol] + H+ [cytosol] + Phosphate [cytosol] | several | 3.6.3.30 | - | -
MG2uabcpp: Magnesium (Mg+2) ABC transporter (ubtake, periplasm) | ATP [cytosol] + H2O [cytosol] + Magnesium [periplasm] => ADP [cytosol] + H+ [cytosol] + Magnesium [cytosol] + Phosphate [cytosol] | several | 3.6.3.2 | WP_014246068.1 | -
MN2t3pp: Manganese (Mn+2) transport out via proton antiport (periplasm) | Mn2+ [cytosol] + H+ [periplasm] => H+ [cytosol] + Mn2+ [periplasm] | several | - | WP_014246081.1 | -
NH4tpp: Ammonia reversible transport (periplasm) | Ammonium [periplasm] <=> Ammonium [cytosol] | several | - | none (spontaneous) | -
NI2t3pp: Nickle (Ni+2) transport out via proton antiport (periplasm) | Nickel [cytosol] + H+ [periplasm] => H+ [cytosol] + Nickel [periplasm] | several | - | WP_014246081.1 | -
NO3t7pp: Nitrate transport in via nitrite antiport (periplasm) | Nitrite [cytosol] + Nitrate [periplasm] => Nitrate [cytosol] + Nitrite [periplasm] | several | - | - | -
SO4t2pp: Sulfate transport in via proton symport (periplasm to cytoplasm) | H+ [periplasm] + Sulfate [periplasm] => H+ [cytosol] + Sulfate [cytosol] | several | - | - | -
ZN2t3pp: Zinc (Zn+2) transport out via proton antiport (periplasm) | Zinc [cytosol] + H+ [periplasm] => H+ [cytosol] + Zinc [periplasm] | several | - | WP_014246081.1 | -